One subsystem of blankName (saracardoso/Metabolic_Models), a genome-scale metabolic model of Homo sapiens: 20 reactions and 20 genes.

1. MAR05130, EC 6.1.1.1
   ATP + tRNA(tyr) + tyrosine → AMP + L-tyrosyl-tRNA(tyr) + PPi  (cytosol)
   Genes: YARS1

2. MAR05131, EC 6.1.1.7
   alanine + ATP + tRNA(ala) → AMP + L-alanyl-tRNA(ala) + PPi  (cytosol)
   Genes: AARS1

3. MAR05132, EC 6.1.1.19
   arginine + ATP + tRNA(arg) → AMP + L-arginyl-tRNA(arg) + PPi  (cytosol)
   Genes: RARS1

4. MAR05133, EC 6.1.1.22
   asparagine + ATP + tRNA(asn) → AMP + L-asparaginyl-tRNA(asn) + PPi  (cytosol)
   Genes: NARS1

5. MAR05134, EC 6.1.1.12
   aspartate + ATP + tRNA(asp) → AMP + L-aspartyl-tRNA(asp) + PPi  (cytosol)
   Genes: DARS1

6. MAR05135, EC 6.1.1.16
   ATP + cysteine + tRNA(cys) → AMP + L-cysteinyl-tRNA(cys) + PPi  (cytosol)
   Genes: CARS1

7. MAR05136, EC 6.1.1.18
   ATP + glutamine + tRNA(gln) → AMP + L-glutaminyl-tRNA(gln) + PPi  (cytosol)
   Genes: QARS1

8. MAR05137, EC 6.1.1.17
   ATP + glutamate + tRNA(glu) → AMP + L-glutamyl-tRNA(glu) + PPi  (cytosol)
   Genes: EPRS1

9. MAR05138, EC 6.1.1.14
   ATP + glycine + tRNA(gly) → AMP + glycyl-tRNA(gly) + PPi  (cytosol)
   Genes: GARS1

10. MAR05139, EC 6.1.1.21
   ATP + histidine + tRNA(his) → AMP + L-histidyl-tRNA(his) + PPi  (cytosol)
   Genes: HARS1

11. MAR05140, EC 6.1.1.5
   ATP + isoleucine + tRNA(ile) → AMP + L-isoleucyl-tRNA(ile) + PPi  (cytosol)
   Genes: IARS1

12. MAR05141, EC 6.1.1.4
   ATP + leucine + tRNA(leu) → AMP + L-leucyl-tRNA(leu) + PPi  (cytosol)
   Genes: LARS1

13. MAR05142, EC 6.1.1.6
   ATP + lysine + tRNA(lys) → AMP + L-lysyl-tRNA(lys) + PPi  (cytosol)
   Genes: KARS1

14. MAR05143, EC 6.1.1.10
   ATP + methionine + tRNA(met) → AMP + L-methionyl-tRNA(met) + PPi  (cytosol)
   Genes: MARS1

15. MAR05145, EC 6.1.1.20
   ATP + phenylalanine + tRNA(phe) → AMP + L-phenylalanyl-tRNA(phe) + PPi  (cytosol)
   Genes: FARSB and FARSA

16. MAR05146, EC 6.1.1.15
   ATP + proline + tRNA(pro) → AMP + L-prolyl-tRNA(pro) + PPi  (cytosol)
   Genes: EPRS1

17. MAR05147, EC 6.1.1.11
   ATP + serine + tRNA(ser) → AMP + L-seryl-tRNA(ser) + PPi  (cytosol)
   Genes: SARS1

18. MAR05148, EC 6.1.1.3
   ATP + threonine + tRNA(thr) → AMP + L-threonyl-tRNA(thr) + PPi  (cytosol)
   Genes: TARS1

19. MAR05149, EC 6.1.1.2
   ATP + tRNA(trp) + tryptophan → AMP + L-tryptophanyl-tRNA(trp) + PPi  (cytosol)
   Genes: WARS1

20. MAR05150, EC 6.1.1.9
   ATP + tRNA(val) + valine → AMP + L-valyl-tRNA(val) + PPi  (cytosol)
   Genes: VARS1

Genes: YARS1, AARS1, RARS1, NARS1, DARS1, CARS1, QARS1, EPRS1, GARS1, HARS1, IARS1, LARS1, KARS1, MARS1, FARSB, FARSA, SARS1, TARS1, WARS1, VARS1

Subsystem: Aminoacyl-tRNA biosynthesis